Cardiolipin Biosynthesis CL(10:0/16:1(9Z)/20:1(11Z)/22:0) (SMP0004777, PW005575)

Organism: Saccharomyces cerevisiae
Category: Metabolic

Summary
The biosynthesis of cardiolipin (CL) begins in the endoplasmic reticulum. Glycerone phosphate interacts with an NADPH resulting in the release of NADP and glycerol 3-phosphate. Glycerol 3-phosphate reacts with glycerol-3-phosphate O-acyltransferase resulting in the release of 1-acyl-sn-glycerol 3-phosphate (lysophosphatidic acid or LysoPA). The resulting compound reacts with an acyl-CoA via lysophosphatidate acyltransferase, resulting in the release of a phosphatidic acid (PA or 1,2-diacyl-sn-glycerol 3-phosphate). Phosphatidic acid is transported to the mitochondrial outer membrane. Once in, it gets transported into the mitochondrial inner membrane. The phosphatidic acid reacts with cytidine triphosphate through a phosphatidate cytidyltransferase resulting in the release of a CDP-diacylglycerol (CDP-DG). The resulting compound reacts with a glycerol 3-phosphate through a CDP-diacylglycerol-glycerol-3-phosphate 3-phosphatidyltransferase resulting in the release of cytidine monophosphate and phosphatidylglycerophosphate (PGP). PGP reacts with phosphatidylglycerophosphatase GEP4 resulting in the release of phosphatidylglycerol (PG). PG reacts with a CDP-DG through a cardiolipin synthase resulting in the release of CL and cytidine monophosphate. Cardiolipin remodelling begins with the removal of an acyl chain to form 1-monolysocardiolipin (1-MLCL) via the lipase Cld1p. This is followed by the enzyme Taz1p transferring an acyl chain from a phospholipid (e.g. phosphatidylcholine) to reform cardiolipin.

Reactions and transport
1. Hydrogen Ion + Glycerone phosphate + NADPH => NADP + Glycerol 3-phosphate
2. (2E)-Hexadecenoyl-CoA + Glycerol 3-phosphate => Coenzyme A + 1-palmitoylglycerol 3-phosphate; catalyst: Glycerol-3-phosphate O-acyltransferase (GPT2, SCT1)
3. Palmityl-CoA + 1-palmitoylglycerol 3-phosphate => Coenzyme A + PA(10:0/16:1(9Z)); catalyst: oleoyl-CoA: lysophosphatidate acyltransferase (LOA1, ALE1, TGL4, SLC1, TGL5)
4. Transport: PA(10:0/16:1(9Z)) [Mitochondrial Outer Membrane] => PA(10:0/16:1(9Z)) [Inner Membrane]; transporter: Ups1/Mdm35p heterodimer (UPS1, MDM35)
5. Transport: PA(10:0/16:1(9Z)) [Endoplasmic Reticulum] => PA(10:0/16:1(9Z)) [Mitochondrial Outer Membrane]; transporter: ERMES COMPLEX (MMM1, MDM12, MDM10, MDM34)
6. PA(10:0/16:1(9Z)) + Cytidine triphosphate + Hydrogen Ion => CDP-DG(10:0/16:1(9Z)) + Pyrophosphate; catalyst: Phosphatidate cytidylyltransferase (CDS1, TAM41); EC 2.7.7.41
7. CDP-DG(10:0/16:1(9Z)) + Glycerol 3-phosphate => Cytidine monophosphate + PGP(16:0/16:0) + Hydrogen Ion; catalyst: CDP-diacylglycerol--glycerol-3-phosphate 3-phosphatidyltransferase (PGS1); EC 2.7.8.5
8. Water + PGP(16:0/16:0) => PG(16:0/16:0) + Phosphate; catalyst: Phosphatidylglycerophosphatase GEP4, mitochondrial (GEP4); EC 3.1.3.27
9. PG(16:0/16:0) + CDP-DG(20:1(11Z)/22:0) => Cytidine monophosphate + CL(10:0/16:1(9Z)/20:1(11Z)/22:0) + Hydrogen Ion; catalyst: Cardiolipin synthase (CMP-forming) (CRD1); EC 2.7.8.41
10. CL(10:0/16:1(9Z)/20:1(11Z)/22:0) => CL(10:0/16:1(9Z)/20:1(11Z)/22:0) (the change is not specified)
11. CL(10:0/16:1(9Z)/20:1(11Z)/22:0) => 1-MLCL(0:0/16:0/16:0/16:0); catalyst: lipase Cldp1 (CENPK1137D_3078)
12. 1-MLCL(0:0/16:0/16:0/16:0) => 2-MLCL(10:0/16:1(9Z)/20:1(11Z)/0:0)
13. 2-MLCL(10:0/16:1(9Z)/20:1(11Z)/0:0) => 2-MLCL(10:0/16:1(9Z)/20:1(11Z)/0:0) (the change is not specified)
14. 2-MLCL(10:0/16:1(9Z)/20:1(11Z)/0:0) => CL(10:0/16:1(9Z)/20:1(11Z)/22:0); catalyst: transacylase Taz1p (CENPK1137D_1833)

Proteins
Glycerol-3-phosphate O-acyltransferase 2 (GPT2, P36148); Glycerol-3-phosphate O-acyltransferase 1 (SCT1, P32784); acyl-CoA:lyso-phospholipid acyltransferase (ALE1, Q08548); Probable 1-acyl-sn-glycerol-3-phosphate acyltransferase (SLC1, P33333); Lipase 4 (TGL4, P36165); Lysophosphatidic acid:oleoyl-CoA acyltransferase 1 (LOA1, Q06508); Lipase 5 (TGL5, Q12043); CDP-diacylglycerol--glycerol-3-phosphate 3-phosphatidyltransferase (PGS1, P25578); Phosphatidate cytidylyltransferase, mitochondrial (TAM41, P53230); Phosphatidylglycerophosphatase GEP4, mitochondrial (GEP4, P38812); Protein UPS1, mitochondrial (UPS1, Q05776); Mitochondrial distribution and morphology protein 34 (MDM34, P53083); Phosphatidate cytidylyltransferase (CDS1, P38221); Mitochondrial distribution and morphology protein 35 (MDM35, O60200); Maintenance of mitochondrial morphology protein 1 (MMM1, P41800); Mitochondrial distribution and morphology protein 10 (MDM10, P18409); Mitochondrial distribution and morphology protein 12 (MDM12, Q92328); Cardiolipin synthase (CMP-forming) (CRD1, Q07560); lipase Cldp1 (CENPK1137D_3078, N1P9W4); transacylase Taz1p (CENPK1137D_1833, N1NWI7)

Metabolites
(2E)-Hexadecenoyl-CoA; 1-MLCL(0:0/16:0/16:0/16:0); 1-palmitoylglycerol 3-phosphate; 2-MLCL(10:0/16:1(9Z)/20:1(11Z)/0:0); CDP-DG(10:0/16:1(9Z)); CDP-DG(20:1(11Z)/22:0); CL(10:0/16:1(9Z)/20:1(11Z)/22:0); Coenzyme A; Cytidine monophosphate; Cytidine triphosphate; Glycerol 3-phosphate; Glycerone phosphate; Hydrogen Ion; NADP; NADPH; PA(10:0/16:1(9Z)); PG(16:0/16:0); PGP(16:0/16:0); Palmityl-CoA; Phosphate; Pyrophosphate; Water